B_animalis_subsp_lactis_BL_04 (behzadk/ParaGEM): Polyprenyl Metabolism
Organism: an organism or community that the file does not name
5 reactions and 2 genes.
The model file names no subsystems; reactions are grouped by the subsystem or pathway that their identifiers have in BiGG, VMH, KEGG or MetaCyc, so a group may be only a fragment of its pathway.

1. DCPDPS
   Farnesyl diphosphate + 7 Isopentenyl diphosphate => 7 Diphosphate + (E,E,E,E,E,E,E,Z,Z) Decaprenyl diphosphate  (cytosol)

2. UDPDPS2
   Isopentenyl diphosphate + (E,E,E,E,E,E,E,Z,Z) Decaprenyl diphosphate => Diphosphate + Undecaprenyl diphosphate  (cytosol)
   Genes: ACS46602_1

3. Decaprenyl synthase (DPPS), EC 2.5.1.91
   Farnesyl diphosphate + 7 Isopentenyl diphosphate => 7 Diphosphate + All trans Decaprenyl diphosphate  (cytosol)

4. Undecaprenyl-diphosphate synthase (UDPDPS)
   Isopentenyl diphosphate + All trans Decaprenyl diphosphate => Diphosphate + Undecaprenyl diphosphate  (cytosol)
   Genes: ACS46602_1

5. 2C-methyl-D-erythritol 2,4 cyclodiphosphate dehydratase (MECDPDH)
   2-C-methyl-D-erythritol 2,4-cyclodiphosphate + H+ => 1-hydroxy-2-methyl-2-(E)-butenyl 4-diphosphate + H2O  (cytosol)
   Genes: ACS46605_1

Genes: ACS46605_1, ACS46602_1